Valine, leucine, and isoleucine metabolism in Enterococcus faecalis B2535
Subsystem of AGORA2 Enterococcus faecalis B2535, a genome-scale metabolic model of Enterococcus faecalis B2535, version 2.01. It holds 14 reactions and 7 genes.

reaction | equation | compartment | EC | gene rule | PMID
2MEBCOADH: (S)-2-methylbutanoyl-CoA:enzyme N6-(dihydrolipoyl)lysine S-(2-methylbutanoyl)transferase | 2-methylbutanoyl-CoA(4-) + dihydrolipoamide <-> S-(2-Methylbutanoyl)-dihydrolipoamide + CoA | cytosol | 2.3.1.168 | S9Y_RS12865 | -
3MEBCOADH: 3-methylbutanoyl-CoA:enzyme N6-(dihydrolipoyl)lysine | dihydrolipoamide + Isovaleryl-CoA <-> S-(2-Methylbutanoyl)-dihydrolipoamide + CoA | cytosol | 2.3.1.168 | S9Y_RS12865 | -
LPAMMBT2 | 2-Methyl-1-hydroxybutyl-TPP + lipoamide <-> S-(2-Methylbutanoyl)-dihydrolipoamide + Thiamine diphosphate | cytosol | 1.2.4.4 | S9Y_RS12870 and S9Y_RS12875 | -
3MOBDC2: Branched-chain alpha-keto acid dehydrogenase, E1 component, beta subunit (EC 1.2.4.4) | 3-methyl-2-oxobutanoate + H+ + Thiamine diphosphate -> 2-Methyl-1-hydroxypropyl-TPP + CO2 | cytosol | 1.2.4.4 | S9Y_RS12875 and S9Y_RS12870 | -
LPAMMPT | 2-Methyl-1-hydroxypropyl-TPP + lipoamide <-> S-(2-Methylpropanoyl)-dihydrolipoamide + Thiamine diphosphate | cytosol | 1.2.4.4 | S9Y_RS12875 and S9Y_RS12870 | -
DHLCOALT: 2-methylpropanoyl-coa[c]:enzyme N6-(dihydrolipoyl)lysine | dihydrolipoamide + isobutyryl-CoA(4-) <-> S-(2-Methylpropanoyl)-dihydrolipoamide + CoA | cytosol | 2.3.1.168 | S9Y_RS12865 | -
3MOPDC2: 3 methyl 2 oxopentanoate decarboxylase | 3-methyl-2-oxopentanoate + H+ + Thiamine diphosphate -> 2-Methyl-1-hydroxybutyl-TPP + CO2 | cytosol | 1.2.4.4 | S9Y_RS12870 and S9Y_RS12875 | -
4MOPDC2: 4-methyl-2-oxopentanoate decarboxylase | 4-methyl-2-oxopentanoate + H+ + Thiamine diphosphate -> 3-Methyl-1-hydroxybutyl-TPP + CO2 | cytosol | 1.2.4.4 | S9Y_RS12875 and S9Y_RS12870 | -
LPAMMBT | 3-Methyl-1-hydroxybutyl-TPP + lipoamide <-> S-(3-Methylbutanoyl)-dihydrolipoamide + Thiamine diphosphate | cytosol | 1.2.4.4 | S9Y_RS12870 and S9Y_RS12875 | -
ACLS_a: pyruvatethiamin diphosphate acetaldehydetransferase | H+ + Pyruvate + Thiamine diphosphate -> CO2 + Hydroxy ethyl Thiamin diphosphate | cytosol | 2.2.1.6 | S9Y_RS10725 or (S9Y_RS11415 and S9Y_RS11420) | -
LPAMS: Lipoamide synthase | S-Acetyldihydrolipoamide + Thiamine diphosphate -> Hydroxy ethyl Thiamin diphosphate + lipoamide | cytosol | 1.2.4.1 | S9Y_RS11415 and S9Y_RS11420 | -
ILETA: Isoleucine Transaminase | 2-Oxoglutarate + L-isoleucine <-> 3-methyl-2-oxopentanoate + L-glutamate | cytosol | 2.6.1.42 | 1157358.3.1716_18.peg | -
LEUTA: Leucine Transaminase | 2-Oxoglutarate + L-leucine <-> 4-methyl-2-oxopentanoate + L-glutamate | cytosol | 2.6.1.42, 2.6.1.6, 2.6.1.67 | 1157358.3.1716_18.peg | -
VALTA: Valine Transaminase | 2-Oxoglutarate + L-valine <-> 3-methyl-2-oxobutanoate + L-glutamate | cytosol | 2.6.1.42, 2.6.1.6 | 1157358.3.1716_18.peg | -